arsenic detoxification (mammals) in Hyphomicrobium nitrativorans
Subsystem of Hyphomicrobium-nitrativorans (paromita98/RECONSTRUCTION-OF-GENOME-SCALE-METABOLIC-MODEL), a genome-scale metabolic model of Hyphomicrobium nitrativorans. It holds 11 reactions.

1. Adenosine:phosphate alpha-D-ribosyltransferase (rxn01138_c0), EC 2.4.2.1
   Phosphate + Adenosine <=> Adenine + Ribose 1-phosphate  (cytosol)
   KEGG R01561; MetaNetX MNXR103343

2. Deoxyadenosine:orthophosphate ribosyltransferase (rxn01859_c0), EC 2.4.2.1
   Phosphate + Deoxyadenosine <=> Adenine + deoxyribose-1-phosphate  (cytosol)
   KEGG R02557; MetaNetX MNXR103344

3. Deoxyguanosine:orthophosphate ribosyltransferase (rxn01446_c0), EC 2.4.2.1
   Phosphate + Deoxyguanosine <=> Guanine + deoxyribose-1-phosphate  (cytosol)
   KEGG R01969; MetaNetX MNXR103346

4. guanosine:phosphate alpha-D-ribosyltransferase (rxn01548_c0), EC 2.4.2.1
   Phosphate + Guanosine <=> Ribose 1-phosphate + Guanine  (cytosol)
   KEGG R02147; MetaNetX MNXR103345

5. inosine:phosphate alpha-D-ribosyltransferase (rxn01358_c0), EC 2.4.2.1
   Phosphate + Inosine <=> Ribose 1-phosphate + HYXN  (cytosol)
   KEGG R01863; MetaNetX MNXR103347

6. Deoxyinosine:orthophosphate ribosyltransferase (rxn01985_c0), EC 2.4.2.1
   Phosphate + Deoxyinosine <=> HYXN + deoxyribose-1-phosphate  (cytosol)
   KEGG R02748; MetaNetX MNXR103348

7. deoxyuridine:orthophosphate 2-deoxy-D-ribosyltransferase (rxn01799_c0), EC 2.4.2.1
   Phosphate + Deoxyuridine <=> Uracil + deoxyribose-1-phosphate  (cytosol)
   KEGG R02484; MetaNetX MNXR97818

8. purine-nucleoside:phosphate ribosyltransferase (rxn01684_c0), EC 2.4.2.1
   Phosphate + Nebularine <=> Ribose 1-phosphate + Purine  (cytosol)
   KEGG R08368; MetaNetX MNXR103350

9. N-Ribosylnicotinamide:orthophosphate ribosyltransferase (rxn01646_c0), EC 2.4.2.1
   Phosphate + N-Ribosylnicotinamide => H+ + Ribose 1-phosphate + Nicotinamide  (cytosol)
   KEGG R02294; MetaNetX MNXR103048

10. Nicotinate D-ribonucleoside:orthophosphate ribosyltransferase (rxn01647_c0), EC 2.4.2.1
   Phosphate + Nicotinate D-ribonucleoside => H+ + Ribose 1-phosphate + Niacin  (cytosol)
   KEGG R02295; MetaNetX MNXR102011

11. Xanthosine:orthophosphate ribosyltransferase (rxn01649_c0), EC 2.4.2.1
   Phosphate + Xanthosine => Ribose 1-phosphate + XAN  (cytosol)
   KEGG R02297; MetaNetX MNXR103349